One subsystem of MegaModel for ASV00594;seqs=30734;samples=210 from 1 members (ModelSEED/MicrobiomeNotebooks), a genome-scale metabolic model of [Eubacterium] siraeum DSM 15702: 5 reactions and 3 genes.
The model file names no subsystems; reactions are grouped by the subsystem or pathway that their identifiers have in BiGG, VMH, KEGG or MetaCyc, so a group may be only a fragment of its pathway.

1. 4-hydroxy-3-methylbut-2-enyl diphosphate reductase (NADP), reversible, EC 1.17.1.2
   1-hydroxy-2-methyl-2-(E)-butenyl 4-diphosphate + H+ + NADPH <=> Dimethylallyl diphosphate + H2O + NADP+  (cytosol)
   Genes: 428128.7.peg.1901
   MetaNetX MNXR71767

2. 1-deoxy-D-xylulose reductoisomerase, reversible, EC 1.1.1.267
   1-deoxy-D-xylulose 5-phosphate + H+ + NADPH <=> 2-C-methyl-D-erythritol 4-phosphate + NADP+  (cytosol)
   Genes: 428128.7.peg.1259
   MetaNetX MNXR1818

3. isopentenyl-diphosphateNAD(P)+ oxidoreductase, EC 1.17.1.2
   1-hydroxy-2-methyl-2-(E)-butenyl 4-diphosphate + H+ + NADPH => H2O + Isopentenyl diphosphate + NADP+  (cytosol)
   Genes: 428128.7.peg.1901
   MetaNetX MNXR57060

4. geranylgeranyltranstransferase, EC 2.5.1.81
   2-trans,6-trans,10-trans-geranylgeranyl diphosphate(3-) + Isopentenyl diphosphate => all-trans-Pentaprenyl diphosphate + Diphosphate  (cytosol)
   Genes: 428128.7.peg.518
   MetaNetX MNXR71442

5. trans-pentaprenyltranstransferase, EC 2.5.1.90
   Isopentenyl diphosphate + all-trans-Pentaprenyl diphosphate => all-trans-Hexaprenyl diphosphate + Diphosphate  (cytosol)
   Genes: 428128.7.peg.518
   MetaNetX MNXR74519

Genes: 428128.7.peg.1901, 428128.7.peg.1259, 428128.7.peg.518

Subsystem: Terpenoid backbone biosynthesis